Pathway: Sulfur cycle - Dehalococcoides mccartyi VS
KEGG pathway dev01320
Organism: Dehalococcoides mccartyi VS (Prokaryotes > Bacteria > Chloroflexota > Dehalococcoides)
The steps and any description are KEGG's general ones. This genome's genes are matched to them by orthology.
Class: Pathway map

Sulfur is one of the six most common chemical elements CHNOPS that constitute living organisms. This map shows a biogeochemical cycle of sulfur compounds and how different microorganisms are responsible for chemical transformations under different environments including atmospheric, hydrospheric and lithospheric environments. Details of chemical reactions and responsible enzymes are shown in map00920 for Sulfur metabolism. Here chemical transformations are represented by KEGG modules, including sulfur reduction from elemental sulfur to hydrogen sulfide by sulfur-reducing bacteria and archaea, sulfide oxidation from hydrogen sulfide to elemental sulfur by sulfur-oxidizing phototrophs, sulfur oxidataion from thiosulfate to sulfate by sulfur-oxidizing chemotrophs, dissimilatory sulfate reduction by sulfate-reducing bacteria and archaea, and assimilatory sulfate reduction by both prokaryotes and eukaryotes excluding animals.

Reactions:
Hydrogen sulfide => L-Cysteine. O-Acetyl-L-serine + Hydrogen sulfide <=> L-Cysteine + Acetate (R00897, EC 2.5.1.47). Catalysed by cysteine synthase: cysK (DhcVS_953).

Modules complete in this genome:
Cysteine biosynthesis, serine => cysteine (M00021)
